Exchange and demand reactions in Helicobacter pylori BM012S
Subsystem of 1407463.3 (emmamglass/PATHGENN), a genome-scale metabolic model of Helicobacter pylori BM012S. It holds 54 reactions.

Boundary reactions, extracellular, both ways: Citrulline; N2; Nitrate; L-Leucine; 2-Oxoglutarate; L-Threonine; Na+; Mn2+; Deoxycytidine; Tetrathionate; L-Tyrosine; L-Valine; PAN; L-Alanine; Adenosine; Cl-; Folate; Riboflavin; L-Phenylalanine; Citrate; Thiamin; L-Methionine; Fe2+; Guanosine; L-Tryptophan; L-Proline; K+; Oxaloacetate; BIOT; Nicotinamide; D-Fructose; Mg; Phosphate; L-Cysteine; L-Asparagine; L-Histidine; Oxalate; Co2+; Pyridoxol; Ca2+; H2O; H+; Menaquinol 8; Nitrite; L-Arginine; L-Aspartate; L-Glutamine; L-Glutamate; Glycine; L-Isoleucine; L-Lysine; L-Serine; D-Glucose.

Boundary reactions, cytosol, leaves the system: Biomass.